One subsystem of AGORA2 Moraxella catarrhalis 7169, a genome-scale metabolic model of Moraxella catarrhalis 7169, version 2.01: 4 reactions and 5 genes.
Reactions are grouped by the subsystem they have in other AGORA2 strains.

- Nicotinamide adenine dinucleotide + All-trans-Retinol <=> proton + Nicotinamide adenine dinucleotide - reduced + All-trans-Retinal in the cytoplasm. Retinol Dehydrogenase (All-Trans) (EC 1.1.1.1, 1.1.1.105), encoded by WP_003667935.1 or E9G_RS04000.
- All-trans-Retinol <=> 11-cis-retinol in the cytoplasm. Retinol Isomerase (11-Cis) (EC 5.2.1.7), encoded by tpiA [WP_003657309.1].
- Palmitoyl-CoA (n-C16:0CoA) + 11-cis-retinol <=> 11-Cis-Retinyl-Palmitate + Coenzyme A in the cytoplasm. Long-Chain-Alcohol O-Fatty-Acyltransferase (EC 2.3.1.75, 2.3.1.76, 2.3.1.135), encoded by WP_003658487.1 or E9G_RS00205.
- Acyl coenzyme A + All-trans-Retinol <=> Retinyl Ester + Coenzyme A + proton in the cytoplasm. Acyl-CoA:retinol O-acyltransferase, encoded by E9G_RS00205 or WP_003658487.1.

Genes: WP_003658487.1, E9G_RS00205, WP_003667935.1, E9G_RS04000, tpiA

Subsystem: Vitamin A metabolism